A KEGG organism pathway
Organism: Acinetobacter sp. 2019-01-05 (Prokaryotes > Bacteria > other Gammaproteobacteria > Acinetobacter)
The steps and any description are KEGG's general ones. This genome's genes are matched to them by orthology.
Only part of this genome's gene assignments is listed here.

Reactions:
  4-Aminobutanoate <=> Succinate semialdehyde. 4-Aminobutanoate + 2-Oxoglutarate <=> Succinate semialdehyde + L-Glutamate (R01648, EC 2.6.1.19). Catalysed by 4-aminobutyrate aminotransferase: gabT (SC192_01025).
  L-Glutamate <=> Ammonia + 2-Oxoglutarate. L-Glutamate + NADP+ + H2O <=> 2-Oxoglutarate + Ammonia + NADPH + H+ (R00248, EC 1.4.1.13, 1.4.1.4). Catalysed by glutamate dehydrogenase (NADP+): gdhA (SC192_13320); glutamate synthase (NADPH) large chain: gltB (SC192_01550).
  L-Glutamine + 2-Oxoglutarate => L-Glutamate. 2 L-Glutamate + NADP+ <=> L-Glutamine + 2-Oxoglutarate + NADPH + H+ (R00114, EC 1.4.1.13). Catalysed by glutamate synthase (NADPH) large chain: gltB.
  L-Glutamate => L-Glutamine. ATP + L-Glutamate + Ammonia <=> ADP + Orthophosphate + L-Glutamine (R00253, EC 6.3.1.2). Catalysed by glutamine synthetase: glnA (SC192_05575).
  L-Glutamine => Ammonia + L-Glutamate. L-Glutamine + H2O <=> L-Glutamate + Ammonia (R00256, EC 6.3.5.5). Catalysed by carbamoyl-phosphate synthase large subunit: carB (SC192_03960); carbamoyl-phosphate synthase small subunit: carA (SC192_03965).
  L-Glutamine => Carbamoyl phosphate. 2 ATP + L-Glutamine + HCO3- + H2O <=> 2 ADP + Orthophosphate + L-Glutamate + Carbamoyl phosphate (R00575, EC 6.3.5.5). Catalysed by carbamoyl-phosphate synthase large subunit: carB; carbamoyl-phosphate synthase small subunit: carA.
  L-Glutamine => D-Glucosamine 6-phosphate. L-Glutamine + D-Fructose 6-phosphate <=> L-Glutamate + D-Glucosamine 6-phosphate (R00768, EC 2.6.1.16). Catalysed by glutamine---fructose-6-phosphate transaminase (isomerizing): glmS (SC192_00465).
  L-Glutamine => 5-Phosphoribosylamine. 5-Phosphoribosylamine + Diphosphate + L-Glutamate <=> L-Glutamine + 5-Phospho-alpha-D-ribose 1-diphosphate + H2O (R01072, EC 2.4.2.14). Catalysed by amidophosphoribosyltransferase: purF (SC192_06265).
  (S)-1-Pyrroline-5-carboxylate <=> L-Glutamate. (S)-1-Pyrroline-5-carboxylate + NAD+ + 2 H2O <=> L-Glutamate + NADH + H+ (R00707, EC 1.2.1.88). Catalysed by RHH-type transcriptional regulator, proline utilization regulon repressor / proline dehydrogenase / delta 1-pyrroline-5-carboxylate dehydrogenase: putA (SC192_08285).
  (S)-1-Pyrroline-5-carboxylate <=> L-Glutamate. (S)-1-Pyrroline-5-carboxylate + NADP+ + 2 H2O <=> L-Glutamate + NADPH + H+ (R00708, EC 1.2.1.88). Catalysed by RHH-type transcriptional regulator, proline utilization regulon repressor / proline dehydrogenase / delta 1-pyrroline-5-carboxylate dehydrogenase: putA.
  L-Aspartate <=> L-Asparagine. ATP + L-Aspartate + L-Glutamine + H2O <=> AMP + Diphosphate + L-Asparagine + L-Glutamate (R00578, EC 6.3.5.4). Catalysed by asparagine synthase (glutamine-hydrolysing): asnB (SC192_04365).
  N6-(1,2-Dicarboxyethyl)-AMP => Fumarate. N6-(1,2-Dicarboxyethyl)-AMP <=> Fumarate + AMP (R01083, EC 4.3.2.2). Catalysed by adenylosuccinate lyase: purB (SC192_05345).
  L-Aspartate => N-(L-Arginino)succinate. ATP + L-Citrulline + L-Aspartate <=> AMP + Diphosphate + N-(L-Arginino)succinate (R01954, EC 6.3.4.5). Catalysed by argininosuccinate synthase: argG (SC192_13085).
  N-(L-Arginino)succinate => Fumarate. N-(L-Arginino)succinate <=> Fumarate + L-Arginine (R01086, EC 4.3.2.1). Catalysed by argininosuccinate lyase: argH (SC192_17145).

This pathway is Alanine, aspartate and glutamate metabolism - Acinetobacter sp. 2019-01-05.
KEGG pathway aczq00250
Class: Metabolism > Amino acid metabolism
